Pathway: Base excision repair - Acinetobacter baumannii MDR-ZJ06
KEGG pathway abz03410
Organism: Acinetobacter baumannii MDR-ZJ06 (Prokaryotes > Bacteria > other Gammaproteobacteria > Acinetobacter)
The steps and any description are KEGG's general ones. This genome's genes are matched to them by orthology.
Class: Genetic Information Processing > Replication and repair

Genes
* nth (ABZJ_01130): endonuclease III [K10773; EC 3.2.2.-, 4.2.99.18]
* ABZJ_01776: uracil-DNA glycosylase [K03648; EC 3.2.2.27]
* mutY (ABZJ_03821): A/G-specific adenine glycosylase [K03575; EC 3.2.2.31]
* ABZJ_03262: DNA-3-methyladenine glycosylase [K03652; EC 3.2.2.21]
* ABZJ_03263: bifunctional DNA-formamidopyrimidine glycosylase/DNA-(apurinic or apyrimidinic site) lyase [K10563; EC 3.2.2.23, 4.2.99.18]
* ABZJ_03824: DNA-3-methyladenine glycosylase I [K01246; EC 3.2.2.20]
* xth (ABZJ_03731): exodeoxyribonuclease III [K01142; EC 3.1.11.2]
* polA (ABZJ_00649): DNA polymerase I [K02335; EC 2.7.7.7]
* recJ (ABZJ_03707): single-stranded-DNA-specific exonuclease RecJ [K07462; EC 3.1.-.-]
* ABZJ_00800: DNA ligase (NAD(+)) LigA [K01972; EC 6.5.1.2]
